Reactions with no subsystem in an organism or community that the file does not name (part 2 of 9)
Subsystem of mCADM2 (ssbio/Alveolar-Macrophage), a genome-scale metabolic model of an organism or community that the file does not name. It holds 2913 reactions.

reaction | equation | compartment | EC | gene rule | PMID
'MAR08694' | 'MAM02512g[g]' + 'MAM03111g[g]' → 'MAM02039g[g]' + 'MAM02515g[g]' + 'MAM03106g[g]' | cytosol | - | - | -
'MAR07313' | 'MAM00150g[g]' + 'MAM02040g[g]' → 'MAM00149g[g]' + 'MAM02453g[g]' | cytosol | - | - | -
'MAR07319' | 'MAM00149g[g]' + 'MAM02040g[g]' → 'MAM00145g[g]' + 'MAM02453g[g]' | cytosol | - | - | -
'MAR07309' | 'MAM00153g[g]' + 'MAM02040g[g]' → 'MAM00152g[g]' + 'MAM02453g[g]' | cytosol | - | - | -
'MAR07314' | 'MAM00152g[g]' + 'MAM02040g[g]' → 'MAM00149g[g]' + 'MAM02453g[g]' | cytosol | - | - | -
'MAR07311' | 'MAM00151g[g]' + 'MAM02040g[g]' → 'MAM00147g[g]' + 'MAM02453g[g]' | cytosol | - | - | -
'MAR07316' | 'MAM00147g[g]' + 'MAM02040g[g]' → 'MAM00143g[g]' + 'MAM02453g[g]' | cytosol | - | - | -
'MAR07321' | 'MAM00143g[g]' + 'MAM02040g[g]' → 'MAM00142g[g]' + 'MAM02453g[g]' | cytosol | - | - | -
'MAR07312' | 'MAM00151g[g]' + 'MAM02040g[g]' → 'MAM00148g[g]' + 'MAM02453g[g]' | cytosol | - | - | -
'MAR07317' | 'MAM00148g[g]' + 'MAM02040g[g]' → 'MAM00143g[g]' + 'MAM02453g[g]' | cytosol | - | - | -
'MAR07318' | 'MAM00148g[g]' + 'MAM02040g[g]' → 'MAM00144g[g]' + 'MAM02453g[g]' | cytosol | - | - | -
'MAR07322' | 'MAM00144g[g]' + 'MAM02040g[g]' → 'MAM00142g[g]' + 'MAM02453g[g]' | cytosol | - | - | -
'MAR08242' | 'MAM02040g[g]' + 'MAM02908g[g]' → 'MAM01430g[g]' + 'MAM02039g[g]' + 'MAM02738g[g]' | cytosol | - | - | -
'MAR08523' | 'MAM02040g[g]' + 'MAM02684g[g]' → 'MAM01513g[g]' + 'MAM02039g[g]' + 'MAM02728g[g]' | cytosol | - | - | -
'MAR07216' | 4 'MAM02040g[g]' + 'MAM02095g[g]' + 4 'MAM02682g[g]' → 4 'MAM01252g[g]' + 4 'MAM02039g[g]' + 'MAM02082g[g]' + 4 'MAM02681g[g]' | cytosol | - | - | -
'MAR07217' | 'MAM02082g[g]' → 'MAM02083g[g]' | cytosol | - | - | -
'MAR07218' | 'MAM02083g[g]' + 2 'MAM02682g[g]' → 2 'MAM02039g[g]' + 'MAM02084g[g]' + 2 'MAM02681g[g]' | cytosol | - | - | -
'MAR07219' | 'MAM02084g[g]' + 3 'MAM02682g[g]' → 3 'MAM02039g[g]' + 'MAM02085g[g]' + 3 'MAM02681g[g]' | cytosol | - | - | -
'MAR07220' | 'MAM02085g[g]' + 'MAM02682g[g]' → 'MAM02039g[g]' + 'MAM02086g[g]' + 'MAM02681g[g]' | cytosol | - | - | -
'MAR07221' | 'MAM02086g[g]' + 'MAM02682g[g]' → 'MAM02039g[g]' + 'MAM02087g[g]' + 'MAM02681g[g]' | cytosol | - | - | -
'MAR07222' | 'MAM02087g[g]' + 'MAM02682g[g]' → 'MAM02039g[g]' + 'MAM02054g[g]' + 'MAM02681g[g]' | cytosol | - | - | -
'MAR04892' | 'MAM02040c[c]' ⇌ 'MAM02040g[g]' | cytosol | - | - | -
'MAR08198' | 'MAM01959g[g]' + 'MAM03110g[g]' → 'MAM01324g[g]' + 'MAM02039g[g]' + 'MAM03106g[g]' | cytosol | - | - | -
'MAR08199' | 'MAM01324c[c]' ⇌ 'MAM01324g[g]' | cytosol | - | - | -
'MAR08249' | 'MAM01960g[g]' + 'MAM03107g[g]' → 'MAM01920g[g]' + 'MAM02039g[g]' + 'MAM03106g[g]' | cytosol | - | - | -
'MAR08250' | 'MAM01920g[g]' + 'MAM03107g[g]' → 'MAM01918g[g]' + 'MAM02039g[g]' + 'MAM03106g[g]' | cytosol | - | - | -
'MAR08251' | 'MAM01918g[g]' + 'MAM03107g[g]' → 'MAM01917g[g]' + 'MAM02039g[g]' + 'MAM03106g[g]' | cytosol | - | - | -
'MAR08165' | 'MAM02328g[g]' + 'MAM03110g[g]' → 'MAM01905g[g]' + 'MAM02039g[g]' + 'MAM03106g[g]' | cytosol | - | - | -
'MAR08166' | 'MAM01905g[g]' + 'MAM03107g[g]' → 'MAM01904g[g]' + 'MAM02039g[g]' + 'MAM03106g[g]' | cytosol | - | - | -
'MAR08167' | 'MAM01592g[g]' + 'MAM01904g[g]' → 'MAM01590g[g]' + 'MAM02010g[g]' + 'MAM02039g[g]' | cytosol | - | - | -
'MAR08168' | 'MAM01592g[g]' + 'MAM02010g[g]' → 'MAM01590g[g]' + 'MAM01942g[g]' + 'MAM02039g[g]' | cytosol | - | - | -
'MAR08169' | 'MAM01592g[g]' + 'MAM01942g[g]' → 'MAM01590g[g]' + 'MAM02029g[g]' + 'MAM02039g[g]' | cytosol | - | - | -
'MAR08170' | 'MAM01592g[g]' + 'MAM02029g[g]' → 'MAM01590g[g]' + 'MAM02024g[g]' + 'MAM02039g[g]' | cytosol | - | - | -
'MAR08171' | 'MAM01592g[g]' + 'MAM02010g[g]' → 'MAM01590g[g]' + 'MAM01945g[g]' + 'MAM02039g[g]' | cytosol | - | - | -
'MAR08172' | 'MAM01592g[g]' + 'MAM01905g[g]' → 'MAM01590g[g]' + 'MAM02014g[g]' + 'MAM02039g[g]' | cytosol | - | - | -
'MAR08173' | 'MAM02014g[g]' + 'MAM03107g[g]' → 'MAM02009g[g]' + 'MAM02039g[g]' + 'MAM03106g[g]' | cytosol | - | - | -
'MAR08174' | 'MAM01592g[g]' + 'MAM02009g[g]' → 'MAM01590g[g]' + 'MAM01944g[g]' + 'MAM02039g[g]' | cytosol | - | - | -
'MAR08184' | 'MAM01592g[g]' + 'MAM02328g[g]' → 'MAM01590g[g]' + 'MAM02015g[g]' + 'MAM02039g[g]' | cytosol | - | - | -
'MAR08179' | 'MAM01592g[g]' + 'MAM02015g[g]' → 'MAM01590g[g]' + 'MAM01947g[g]' + 'MAM02039g[g]' | cytosol | - | - | -
'MAR08180' | 'MAM01592g[g]' + 'MAM01947g[g]' → 'MAM01590g[g]' + 'MAM02033g[g]' + 'MAM02039g[g]' | cytosol | - | - | -
'MAR08192' | 'MAM02033g[g]' + 'MAM03110g[g]' → 'MAM02032g[g]' + 'MAM02039g[g]' + 'MAM03106g[g]' | cytosol | - | - | -
'MAR08187' | 'MAM02032g[g]' + 'MAM03107g[g]' → 'MAM02031g[g]' + 'MAM02039g[g]' + 'MAM03106g[g]' | cytosol | - | - | -
'MAR08176' | 'MAM01592g[g]' + 'MAM02031g[g]' → 'MAM01590g[g]' + 'MAM02025g[g]' + 'MAM02039g[g]' | cytosol | - | - | -
'MAR08177' | 'MAM01592g[g]' + 'MAM02025g[g]' → 'MAM01590g[g]' + 'MAM02018g[g]' + 'MAM02039g[g]' | cytosol | - | - | -
'MAR08183' | 'MAM01592g[g]' + 'MAM02025g[g]' → 'MAM01590g[g]' + 'MAM02019g[g]' + 'MAM02039g[g]' | cytosol | - | - | -
'MAR08228' | 'MAM01261g[g]' + 'MAM02033g[g]' → 'MAM01245g[g]' + 'MAM01597g[g]' | cytosol | - | - | -
'MAR08191' | 'MAM01947g[g]' + 'MAM03110g[g]' → 'MAM01946g[g]' + 'MAM02039g[g]' + 'MAM03106g[g]' | cytosol | - | - | -
'MAR08186' | 'MAM01946g[g]' + 'MAM03107g[g]' → 'MAM01943g[g]' + 'MAM02039g[g]' + 'MAM03106g[g]' | cytosol | - | - | -
'MAR08189' | 'MAM01592g[g]' + 'MAM01943g[g]' → 'MAM01590g[g]' + 'MAM02030g[g]' + 'MAM02039g[g]' | cytosol | - | - | -
'MAR08181' | 'MAM01592g[g]' + 'MAM02030g[g]' → 'MAM01590g[g]' + 'MAM02023g[g]' + 'MAM02039g[g]' | cytosol | - | - | -
'MAR08226' | 'MAM01261g[g]' + 'MAM01947g[g]' → 'MAM01244g[g]' + 'MAM01597g[g]' | cytosol | - | - | -
'MAR08190' | 'MAM02015g[g]' + 'MAM03110g[g]' → 'MAM02011g[g]' + 'MAM02039g[g]' + 'MAM03106g[g]' | cytosol | - | - | -
'MAR08185' | 'MAM02011g[g]' + 'MAM03107g[g]' → 'MAM02008g[g]' + 'MAM02039g[g]' + 'MAM03106g[g]' | cytosol | - | - | -
'MAR08188' | 'MAM01592g[g]' + 'MAM02008g[g]' → 'MAM01590g[g]' + 'MAM01941g[g]' + 'MAM02039g[g]' | cytosol | - | - | -
'MAR08182' | 'MAM01592g[g]' + 'MAM01941g[g]' → 'MAM01590g[g]' + 'MAM02028g[g]' + 'MAM02039g[g]' | cytosol | - | - | -
'MAR08275' | 'MAM02328g[g]' + 'MAM03111g[g]' → 'MAM02039g[g]' + 'MAM02346g[g]' + 'MAM03106g[g]' | cytosol | - | - | -
'MAR08276' | 'MAM02346g[g]' + 'MAM03107g[g]' → 'MAM02039g[g]' + 'MAM02347g[g]' + 'MAM03106g[g]' | cytosol | - | - | -
'MAR08262' | 'MAM01950g[g]' + 'MAM02347g[g]' → 'MAM01948g[g]' + 'MAM02039g[g]' + 'MAM03092g[g]' | cytosol | - | - | -
'MAR08263' | 'MAM03092g[g]' + 'MAM03110g[g]' → 'MAM02039g[g]' + 'MAM03090g[g]' + 'MAM03106g[g]' | cytosol | - | - | -
'MAR08264' | 'MAM01950g[g]' + 'MAM03090g[g]' → 'MAM01850g[g]' + 'MAM01948g[g]' + 'MAM02039g[g]' | cytosol | - | - | -
'MAR08267' | 'MAM03092g[g]' + 'MAM03107g[g]' → 'MAM02039g[g]' + 'MAM03091g[g]' + 'MAM03106g[g]' | cytosol | - | - | -
'MAR08268' | 'MAM01950g[g]' + 'MAM03091g[g]' → 'MAM01859g[g]' + 'MAM01948g[g]' + 'MAM02039g[g]' | cytosol | - | - | -
'MAR08271' | 'MAM01950g[g]' + 'MAM03092g[g]' → 'MAM01948g[g]' + 'MAM01999g[g]' + 'MAM02039g[g]' | cytosol | - | - | -
'MAR01118' | 'MAM01950g[g]' + 'MAM03092g[g]' → 'MAM01948g[g]' + 'MAM02039g[g]' + 'MAM03578g[g]' | cytosol | - | - | -
'MAR08318' | 'MAM01592g[g]' + 'MAM02347g[g]' → 'MAM01264g[g]' + 'MAM01590g[g]' + 'MAM02039g[g]' | cytosol | - | - | -
'MAR08319' | 'MAM01264g[g]' + 'MAM01950g[g]' → 'MAM01948g[g]' + 'MAM02039g[g]' + 'MAM02198g[g]' | cytosol | - | - | -
'MAR08277' | 'MAM02346g[g]' + 'MAM03107g[g]' → 'MAM02039g[g]' + 'MAM02330g[g]' + 'MAM03106g[g]' | cytosol | - | - | -
'MAR08278' | 'MAM02330g[g]' + 'MAM03111g[g]' → 'MAM02039g[g]' + 'MAM02593g[g]' + 'MAM03106g[g]' | cytosol | - | - | -
'MAR08279' | 'MAM02593g[g]' + 'MAM03107g[g]' → 'MAM02039g[g]' + 'MAM02594c[c]' + 'MAM03106g[g]' | cytosol | - | - | -
'MAR00081' | 'MAM02593g[g]' + 'MAM03107g[g]' → 'MAM02039g[g]' + 'MAM02594g[g]' + 'MAM03106g[g]' | cytosol | - | - | -
'MAR08291' | 'MAM01950g[g]' + 'MAM02594g[g]' → 'MAM01948g[g]' + 'MAM02039g[g]' + 'MAM03137g[g]' | cytosol | - | - | -
'MAR08292' | 'MAM03110g[g]' + 'MAM03137g[g]' → 'MAM01263g[g]' + 'MAM02039g[g]' + 'MAM03106g[g]' | cytosol | - | - | -
'MAR08293' | 'MAM01263g[g]' + 'MAM03107g[g]' → 'MAM01908g[g]' + 'MAM02039g[g]' + 'MAM03106g[g]' | cytosol | - | - | -
'MAR08294' | 'MAM01908g[g]' + 'MAM01950g[g]' → 'MAM01857g[g]' + 'MAM01948g[g]' + 'MAM02039g[g]' | cytosol | - | - | -
'MAR08295' | 'MAM01857g[g]' + 'MAM03110g[g]' → 'MAM02039g[g]' + 'MAM03098g[g]' + 'MAM03106g[g]' | cytosol | - | - | -
'MAR08298' | 'MAM03107g[g]' + 'MAM03137g[g]' → 'MAM01915g[g]' + 'MAM02039g[g]' + 'MAM03106g[g]' | cytosol | - | - | -
'MAR08330' | 'MAM01950g[g]' + 'MAM03137g[g]' → 'MAM01855g[g]' + 'MAM01948g[g]' + 'MAM02039g[g]' | cytosol | - | - | -
'MAR08331' | 'MAM01855g[g]' + 'MAM01950g[g]' → 'MAM01853g[g]' + 'MAM01948g[g]' + 'MAM02039g[g]' | cytosol | - | - | -
'MAR08305' | 'MAM02594g[g]' + 'MAM03111g[g]' → 'MAM02039g[g]' + 'MAM02595g[g]' + 'MAM03106g[g]' | cytosol | - | - | -
'MAR08306' | 'MAM02595g[g]' + 'MAM03107g[g]' → 'MAM02039g[g]' + 'MAM02596g[g]' + 'MAM03106g[g]' | cytosol | - | - | -
'MAR08307' | 'MAM01950g[g]' + 'MAM02596g[g]' → 'MAM01858g[g]' + 'MAM01948g[g]' + 'MAM02039g[g]' | cytosol | - | - | -
'MAR08308' | 'MAM01858g[g]' + 'MAM01950g[g]' → 'MAM01854g[g]' + 'MAM01948g[g]' + 'MAM02039g[g]' | cytosol | - | - | -
'MAR08309' | 'MAM01854g[g]' + 'MAM01950g[g]' → 'MAM01852g[g]' + 'MAM01948g[g]' + 'MAM02039g[g]' | cytosol | - | - | -
'MAR08316' | 'MAM02594g[g]' + 'MAM03111g[g]' → 'MAM01880g[g]' + 'MAM02039g[g]' + 'MAM03106g[g]' | cytosol | - | - | -
'MAR08317' | 'MAM01880g[g]' + 'MAM03107g[g]' → 'MAM02039c[c]' + 'MAM02186c[c]' + 'MAM03106g[g]' | cytosol | - | - | -
'MAR08498' | 'MAM01256c[c]' + 'MAM02039c[c]' + 'MAM02555c[c]' + 'MAM02630c[c]' → 'MAM02040c[c]' + 'MAM02148c[c]' + 'MAM02554c[c]' | cytosol | - | - | -
'MAR08587' | 'MAM02040c[c]' + 'MAM02450c[c]' → 2 'MAM01965c[c]' | cytosol | - | - | -
'MAR05027' | 'MAM01965c[c]' ⇌ 'MAM01965r[r]' | cytosol | - | - | -
'MAR01378' | 'MAM01965e[e]' + 2 'MAM02039e[e]' ⇌ 'MAM01965c[c]' + 2 'MAM02039c[c]' | cytosol | - | - | -
'MAR08500' | 'MAM02039c[c]' + 'MAM02148c[c]' + 'MAM02555c[c]' → 'MAM02554c[c]' + 'MAM02771c[c]' | cytosol | - | - | -
'MAR04345' | 'MAM01052c[c]' + 'MAM02554c[c]' ⇌ 'MAM02039c[c]' + 'MAM02555c[c]' + 'MAM03118c[c]' | cytosol | - | - | -
'MAR08501' | 'MAM02039c[c]' + 'MAM02475c[c]' + 'MAM02555c[c]' → 'MAM01715c[c]' + 'MAM02554c[c]' | cytosol | - | - | -
'MAR08509' | 'MAM01715c[c]' + 'MAM02039c[c]' + 'MAM02555c[c]' → 'MAM02554c[c]' + 'MAM02771c[c]' | cytosol | - | - | -
'MAR04190' | 'MAM01365c[c]' + 'MAM02039c[c]' + 'MAM02555c[c]' + 'MAM02630c[c]' ⇌ 'MAM02040c[c]' + 'MAM02497c[c]' + 'MAM02554c[c]' | cytosol | - | - | -
'MAR04706' | 'MAM01843c[c]' + 'MAM02040c[c]' → 'MAM01845c[c]' + 'MAM02751c[c]' | cytosol | - | - | -
'MAR04383' | 'MAM01845c[c]' ⇌ 'MAM02455c[c]' | cytosol | - | - | -
'MAR04385' | 'MAM02455c[c]' → 'MAM02454c[c]' | cytosol | - | - | -
'MAR08371' | 'MAM02040c[c]' + 'MAM02455c[c]' + 'MAM02696c[c]' → 'MAM00772c[c]' + 'MAM02751c[c]' | cytosol | - | - | -
'MAR05401' | 'MAM01993c[c]' + 7 'MAM02751c[c]' → 7 'MAM01967c[c]' + 'MAM01996c[c]' | cytosol | - | - | -
'MAR04131' | 'MAM01967c[c]' + 'MAM03107c[c]' ⇌ 'MAM01322c[c]' + 'MAM03108c[c]' | cytosol | - | - | -
'MAR05395' | 'MAM01996c[c]' + 8 'MAM03108c[c]' → 'MAM01995c[c]' + 8 'MAM02039c[c]' + 8 'MAM03106c[c]' | cytosol | - | - | -
'MAR05396' | 'MAM01995c[c]' + 3 'MAM03108c[c]' → 'MAM01990c[c]' + 3 'MAM02039c[c]' + 3 'MAM03106c[c]' | cytosol | - | - | -
'MAR05397' | 'MAM01990c[c]' → 'MAM01992c[c]' | cytosol | - | - | -
'biomass_mac' | 0.396559 'MAM01307c[c]' + 0.011499 'MAM03419c[c]' + 0.048664 'MAM01334c[c]' + 0.325725 'MAM01365c[c]' + 0.215408 'MAM01369c[c]' + 0.282759 'MAM01370c[c]' + 25.1735 'MAM01371c[c]' + 0.020931 'MAM01450c[c]' + 0.042373 'MAM01590c[c]' + 0.127154 'MAM01628c[c]' + 0.003668 'MAM00240c[c]' + 0.021495 'MAM01639c[c]' + 0.014937 'MAM01644c[c]' + 0.014937 'MAM01686c[c]' + 0.021495 'MAM01752c[c]' + 0.280437 'MAM01975c[c]' + 0.424429 'MAM01974c[c]' + 0.366948 'MAM01986c[c]' + 0.528028 'MAM01992c[c]' + 0.043711 'MAM02016c[c]' + 25.1735 'MAM02040c[c]' + 0.004851 'MAM02674c[c]' + 0.001222 'MAM02675c[c]' + 0.153863 'MAM02125c[c]' + 0.259535 'MAM02184c[c]' + 0.580614 'MAM02360c[c]' + 0.351852 'MAM02426c[c]' + 0.126574 'MAM02471c[c]' + 0.004737 'MAM02938c[c]' + 0.003853 'MAM02646c[c]' + 0.003742 'MAM02750c[c]' + 0.031527 'MAM02684c[c]' + 0.021107 'MAM02685c[c]' + 0.008918 'MAM02715c[c]' + 0.214247 'MAM02724c[c]' + 0.346627 'MAM02770c[c]' + 0.001025 'MAM02808c[c]' + 0.476684 'MAM02896c[c]' + 0.00705 'MAM02908c[c]' + 0.002742 'MAM02959c[c]' + 0.303661 'MAM02993c[c]' + 0.069674 'MAM03089c[c]' + 0.001362 'MAM02494c[c]' + 0.156185 'MAM03101c[c]' + 0.046025 'MAM03114c[c]' + 0.347207 'MAM03135c[c]' → 25.1735 'MAM01285c[c]' + 25.1735 'MAM02039c[c]' + 25.1735 'MAM02751c[c]' | cytosol | - | - | -
'MAR04105' | 'MAM02039c[c]' + 'MAM02444c[c]' → 'MAM01261c[c]' + 'MAM01596c[c]' | cytosol | - | - | -
'MAR01437' | 'MAM01255c[c]' + 'MAM01261c[c]' + 'MAM02040c[c]' → 'MAM01597c[c]' + 'MAM02039c[c]' + 'MAM02131c[c]' | cytosol | - | - | -
'MAR00275' | 'MAM00104c[c]' + 'MAM01371c[c]' + 'MAM01597c[c]' → 'MAM00106c[c]' + 'MAM01334c[c]' + 'MAM02759c[c]' | cytosol | - | - | -
'MAR00226' | 'MAM01334c[c]' + 'MAM02677c[c]' + 'MAM02759c[c]' → 'MAM01371c[c]' + 'MAM01597c[c]' + 'MAM02675c[c]' | cytosol | - | - | -
'MAR03811' | 'MAM01370c[c]' + 'MAM01371c[c]' + 'MAM01588c[c]' → 'MAM01334c[c]' + 'MAM01366c[c]' + 'MAM02039c[c]' + 'MAM02759c[c]' | cytosol | - | - | -
'MAR00233' | 'MAM01191c[c]' + 'MAM01334c[c]' + 'MAM02759c[c]' → 'MAM01197c[c]' + 'MAM01371c[c]' + 'MAM01597c[c]' | cytosol | - | - | -
'MAR03903' | 'MAM01370c[c]' + 'MAM01371c[c]' + 'MAM01975c[c]' + 'MAM02040c[c]' → 'MAM01334c[c]' + 'MAM01369c[c]' + 'MAM01974c[c]' + 'MAM02039c[c]' + 'MAM02759c[c]' | cytosol | - | - | -
'MAR00237' | 'MAM01334c[c]' + 'MAM02101c[c]' + 'MAM02759c[c]' → 'MAM01371c[c]' + 'MAM01597c[c]' + 'MAM02456c[c]' | cytosol | - | - | -
'MAR03875' | 'MAM01371c[c]' + 'MAM02040c[c]' + 'MAM02471c[c]' → 'MAM02751c[c]' + 'MAM02759c[c]' + 'MAM02877c[c]' | cytosol | - | - | -
'MAR04050' | 'MAM02039c[c]' + 'MAM02559c[c]' + 'MAM02751c[c]' ⇌ 'MAM01370c[c]' + 'MAM01420c[c]' | cytosol | - | - | -
'MAR04042' | 'MAM01370c[c]' + 'MAM02034c[c]' + 'MAM02167c[c]' → 'MAM01282c[c]' + 'MAM01948c[c]' + 2 'MAM02039c[c]' + 'MAM02751c[c]' | cytosol | - | - | -
'MAR03967' | 'MAM01424c[c]' + 'MAM01948c[c]' ⇌ 'MAM01590c[c]' + 'MAM02034c[c]' | cytosol | - | - | -
'MAR08448' | 'MAM01424c[c]' + 'MAM01680c[c]' ⇌ 'MAM01590c[c]' + 'MAM01688c[c]' | cytosol | - | - | -
'MAR08465' | 2 'MAM01424c[c]' ⇌ 'MAM01590c[c]' + 'MAM01623c[c]' | cytosol | - | - | -
'MAR08467' | 'MAM01424c[c]' + 'MAM03106c[c]' ⇌ 'MAM01590c[c]' + 'MAM03130c[c]' | cytosol | - | - | -
'MAR08469' | 'MAM01424c[c]' + 'MAM01637c[c]' ⇌ 'MAM01590c[c]' + 'MAM01642c[c]' | cytosol | - | - | -
'MAR08471' | 'MAM01424c[c]' + 'MAM01643c[c]' ⇌ 'MAM01590c[c]' + 'MAM01645c[c]' | cytosol | - | - | -
'MAR07871' | 'MAM01643c[c]' + 'MAM03106c[c]' ⇌ 'MAM01645c[c]' + 'MAM03114c[c]' | cytosol | - | - | -
'MAR08452' | 2 'MAM01643c[c]' ⇌ 'MAM01644c[c]' + 'MAM01645c[c]' | cytosol | - | - | -
'MAR04510' | 'MAM01644c[c]' + 'MAM02040c[c]' → 'MAM01668c[c]' + 'MAM02751c[c]' | cytosol | - | - | -
'MAR04514' | 'MAM01668c[c]' + 'MAM02040c[c]' → 'MAM01673c[c]' + 'MAM02578c[c]' | cytosol | - | - | -
'MAR04873' | 'MAM02578c[c]' ⇌ 'MAM02578e[e]' | cytosol | - | - | -
'MAR07632' | 'MAM01413c[c]' + 4 'MAM02519e[e]' + 'MAM02578c[c]' → 'MAM01413e[e]' + 4 'MAM02519c[c]' + 'MAM02578e[e]' | cytosol | - | - | -
'MAR01529' | 'MAM01413e[e]' + 4 'MAM02519c[c]' + 'MAM02579e[e]' ⇌ 'MAM01413c[c]' + 4 'MAM02519e[e]' + 'MAM02579c[c]' | cytosol | - | - | -
'MAR07629' | 'MAM01371c[c]' + 2 'MAM01413c[c]' + 'MAM02040c[c]' → 'MAM01285c[c]' + 2 'MAM01413e[e]' + 'MAM02039c[c]' + 'MAM02751c[c]' | cytosol | - | - | -
'MAR03931' | 'MAM02039c[c]' + 'MAM02555c[c]' + 'MAM02666c[c]' → 'MAM02554c[c]' + 'MAM02990c[c]' | cytosol | - | - | -
'MAR04220' | 'MAM00788c[c]' + 'MAM02040c[c]' + 'MAM02554c[c]' ⇌ 'MAM02039c[c]' + 'MAM02319c[c]' + 'MAM02555c[c]' + 'MAM02630c[c]' | cytosol | - | - | -
'MAR04036' | 'MAM02039c[c]' + 'MAM02660c[c]' → 'MAM01596c[c]' + 'MAM03114c[c]' | cytosol | - | - | -
'MAR03970' | 'MAM02040c[c]' + 'MAM03114c[c]' → 'MAM02751c[c]' + 'MAM03123c[c]' | cytosol | - | - | -
'MAR04485' | 'MAM00639c[c]' + 'MAM02997c[c]' ⇌ 'MAM02751c[c]' + 'MAM02996c[c]' | cytosol | - | - | -
'MAR04579' | 'MAM02751c[c]' + 'MAM03123c[c]' ⇌ 'MAM02844c[c]' + 'MAM03118c[c]' | cytosol | - | - | -
'MAR04882' | 'MAM03118c[c]' ⇌ 'MAM03118e[e]' | cytosol | - | - | -
'MAR05384' | 'MAM01116c[c]' + 'MAM02751c[c]' → 'MAM01279c[c]' + 'MAM02481c[c]' | cytosol | - | - | -
'MAR05342' | 'MAM02039c[c]' + 'MAM02751c[c]' ⇌ 'MAM02039r[r]' + 'MAM02751r[r]' | cytosol | - | - | -
'MAR08344' | 'MAM01973r[r]' + 'MAM02039r[r]' + 'MAM02555r[r]' ⇌ 'MAM02378r[r]' + 'MAM02554r[r]' | cytosol | - | - | -
'MAR08346' | 'MAM02040r[r]' + 'MAM02379r[r]' ⇌ 'MAM02039r[r]' + 'MAM02378r[r]' | cytosol | - | - | -
'MAR08653' | 'MAM01961r[r]' + 'MAM02039r[r]' + 'MAM02553r[r]' ⇌ 'MAM01968r[r]' + 'MAM02552r[r]' | cytosol | - | - | -
'MAR04521' | 'MAM01968r[r]' + 'MAM02040r[r]' → 'MAM01965r[r]' + 'MAM02751r[r]' | cytosol | - | - | -
'MAR03776' | 'MAM02040r[r]' + 'MAM02734r[r]' ⇌ 'MAM02735r[r]' + 'MAM02751r[r]' | cytosol | - | - | -
'MAR03004' | 'MAM01371r[r]' + 'MAM02735r[r]' → 'MAM01285r[r]' + 'MAM02039r[r]' + 'MAM02734r[r]' | cytosol | - | - | -
'MAR04906' | 'MAM01285r[r]' + 'MAM01371c[c]' → 'MAM01285c[c]' + 'MAM01371r[r]' | cytosol | - | - | -
'MAR01624' | 'MAM00752r[r]' + 'MAM01371r[r]' + 'MAM01597r[r]' → 'MAM00616r[r]' + 'MAM01334r[r]' + 'MAM02759r[r]' | cytosol | - | - | -
'MAR04846' | 'MAM01334c[c]' + 'MAM01371r[r]' ⇌ 'MAM01334r[r]' + 'MAM01371c[c]' | cytosol | - | - | -
'MAR03889' | 'MAM01127c[c]' + 'MAM01371c[c]' + 2 'MAM02040c[c]' → 'MAM01285c[c]' + 'MAM01974c[c]' + 'MAM02039c[c]' + 'MAM02751c[c]' | cytosol | - | - | -
'MAR06725' | 'MAM01306c[c]' + 'MAM02724c[c]' ⇌ 'MAM01974c[c]' + 'MAM02725c[c]' | cytosol | - | - | -
'MAR03912' | 'MAM01306c[c]' + 'MAM01628c[c]' ⇌ 'MAM01974c[c]' + 'MAM02464c[c]' | cytosol | - | - | -
'MAR08066' | 'MAM00920c[c]' + 'MAM01974c[c]' ⇌ 'MAM01306c[c]' + 'MAM02350c[c]' | cytosol | - | - | -
'MAR03747' | 'MAM01306c[c]' + 'MAM03135c[c]' → 'MAM00824c[c]' + 'MAM01974c[c]' | cytosol | - | - | -
'MAR04324' | 'MAM01371c[c]' + 'MAM01628c[c]' + 'MAM01974c[c]' → 'MAM01285c[c]' + 'MAM01927c[c]' + 'MAM02039c[c]' + 'MAM02751c[c]' | cytosol | - | - | -
'MAR04326' | 'MAM01371c[c]' + 'MAM01927c[c]' + 'MAM01986c[c]' → 'MAM01285c[c]' + 'MAM02026c[c]' + 'MAM02039c[c]' + 'MAM02751c[c]' | cytosol | - | - | -
'MAR03853' | 'MAM02026c[c]' + 'MAM02475c[c]' → 'MAM00168c[c]' | cytosol | - | - | -
'MAR03857' | 'MAM00168c[c]' + 'MAM02040c[c]' → 'MAM01716c[c]' + 'MAM02026c[c]' + 'MAM02039c[c]' | cytosol | - | - | -
'MAR03935' | 'MAM01831c[c]' + 'MAM02026c[c]' ⇌ 'MAM02152c[c]' | cytosol | - | - | -
'MAR03933' | 'MAM01837c[c]' + 'MAM02039c[c]' + 'MAM02553c[c]' ⇌ 'MAM02152c[c]' + 'MAM02552c[c]' | cytosol | - | - | -
'MAR08503' | 'MAM02040c[c]' + 'MAM02329c[c]' + 'MAM02552c[c]' → 2 'MAM02039c[c]' + 'MAM02403c[c]' + 'MAM02553c[c]' | cytosol | - | - | -
'MAR04472' | 'MAM02039c[c]' + 'MAM02555c[c]' + 'MAM02997c[c]' → 'MAM01705c[c]' + 'MAM02554c[c]' | cytosol | - | - | -
'MAR04736' | 'MAM01705c[c]' + 'MAM02040c[c]' → 'MAM00922c[c]' + 'MAM02039c[c]' | cytosol | - | - | -
'MAR04819' | 'MAM00922c[c]' + 'MAM02039c[c]' + 'MAM02040c[c]' → 'MAM01596c[c]' + 'MAM01633c[c]' + 'MAM02578c[c]' | cytosol | - | - | -
'MAR08925' | 'MAM02519e[e]' + 'MAM02578c[c]' → 'MAM02519c[c]' + 'MAM02578e[e]' | cytosol | - | - | -
'MAR05432' | 'MAM02046c[c]' + 'MAM02519c[c]' → 'MAM02046e[e]' + 'MAM02519e[e]' | cytosol | - | - | -
'MAR01525' | 'MAM01442c[c]' + 'MAM02039c[c]' + 'MAM02046e[e]' + 'MAM02519e[e]' ⇌ 'MAM01442e[e]' + 'MAM02039e[e]' + 'MAM02046c[c]' + 'MAM02519c[c]' | cytosol | - | - | -
'MAR04956' | 2 'MAM01442e[e]' + 'MAM02200e[e]' + 'MAM02519e[e]' → 2 'MAM01442c[c]' + 'MAM02200c[c]' + 'MAM02519c[c]' | cytosol | - | - | -
'MAR05990' | 'MAM01442c[c]' + 'MAM02200c[c]' → 'MAM01442e[e]' + 'MAM02200e[e]' | cytosol | - | - | -
'MAR05455' | 'MAM01442e[e]' + 'MAM01986e[e]' + 2 'MAM02519e[e]' → 'MAM01442c[c]' + 'MAM01986c[c]' + 2 'MAM02519c[c]' | cytosol | - | - | -
'MAR09873' | 'MAM01393e[e]' + 'MAM01442e[e]' + 'MAM02519e[e]' ⇌ 'MAM01393c[c]' + 'MAM01442c[c]' + 'MAM02519c[c]' | cytosol | - | - | -
'MAR09886' | 'MAM00970e[e]' + 'MAM01442e[e]' + 'MAM02519e[e]' ⇌ 'MAM00970c[c]' + 'MAM01442c[c]' + 'MAM02519c[c]' | cytosol | - | - | -
'MAR05448' | 'MAM02046c[c]' + 2 'MAM02519c[c]' → 'MAM02046e[e]' + 2 'MAM02519e[e]' | cytosol | - | - | -
'MAR02396' | 'MAM01980c[c]' + 'MAM02046c[c]' + 'MAM00270e[e]' ⇌ 'MAM00270c[c]' + 'MAM01980e[e]' + 'MAM02046e[e]' | cytosol | - | - | -
'MAR02398' | 'MAM02046c[c]' + 'MAM02900c[c]' + 'MAM00270e[e]' ⇌ 'MAM00270c[c]' + 'MAM02046e[e]' + 'MAM02900e[e]' | cytosol | - | - | -
'MAR02400' | 'MAM02046c[c]' + 'MAM02901c[c]' + 'MAM00270e[e]' ⇌ 'MAM00270c[c]' + 'MAM02046e[e]' + 'MAM02901e[e]' | cytosol | - | - | -
'MAR02402' | 'MAM02026c[c]' + 'MAM02046c[c]' + 'MAM00270e[e]' ⇌ 'MAM00270c[c]' + 'MAM02026e[e]' + 'MAM02046e[e]' | cytosol | - | - | -
'MAR04120' | 2 'MAM02026e[e]' + 'MAM02041e[e]' → 'MAM02027e[e]' + 2 'MAM02040e[e]' | cytosol | - | - | -
'MAR03989' | 'MAM02040e[e]' + 'MAM02450e[e]' → 2 'MAM01965e[e]' | cytosol | - | - | -
'MAR08884' | 'MAM01965e[e]' + 2 'MAM02519e[e]' → 'MAM01965c[c]' + 2 'MAM02519c[c]' | cytosol | - | - | -
'MAR06380' | 'MAM01975e[e]' + 'MAM02039c[c]' + 'MAM02519e[e]' ⇌ 'MAM01975c[c]' + 'MAM02039e[e]' + 'MAM02519c[c]' | cytosol | - | - | -
'MAR09802' | 'MAM01975c[c]' + 'MAM02040c[c]' → 'MAM01974c[c]' + 'MAM02039c[c]' + 'MAM02578c[c]' | cytosol | - | - | -
'MAR07908' | 'MAM00266c[c]' + 4 'MAM01371c[c]' + 4 'MAM01974c[c]' → 'MAM00267c[c]' + 4 'MAM01285c[c]' + 4 'MAM02039c[c]' + 4 'MAM02751c[c]' | cytosol | - | - | -
'MAR07910' | 'MAM00267c[c]' + 'MAM01371c[c]' + 'MAM01974c[c]' → 'MAM00268c[c]' + 'MAM01285c[c]' + 'MAM02039c[c]' + 'MAM02751c[c]' | cytosol | - | - | -
'MAR07912' | 'MAM00268c[c]' + 'MAM01371c[c]' + 'MAM01974c[c]' → 'MAM00269c[c]' + 'MAM01285c[c]' + 'MAM02039c[c]' + 'MAM02751c[c]' | cytosol | - | - | -
'MAR07924' | 'MAM00269c[c]' → 'MAM00269l[l]' | cytosol | - | - | -
'MAR07925' | 'MAM00269l[l]' + 'MAM02040l[l]' → 'MAM00268l[l]' + 'MAM01974l[l]' | cytosol | - | - | -
'MAR07919' | 'MAM00268l[l]' + 'MAM02040l[l]' → 'MAM00267l[l]' + 'MAM01974l[l]' | cytosol | - | - | -
'MAR07916' | 'MAM00267l[l]' + 4 'MAM02040l[l]' → 'MAM00266l[l]' + 4 'MAM01974l[l]' | cytosol | - | - | -
'MAR05067' | 'MAM01974l[l]' → 'MAM01974c[c]' | cytosol | - | - | -
'MAR08105' | 4 'MAM01371c[c]' + 'MAM01700c[c]' + 4 'MAM01974c[c]' → 4 'MAM01285c[c]' + 4 'MAM02039c[c]' + 'MAM02691c[c]' + 4 'MAM02751c[c]' | cytosol | - | - | -
'MAR04608' | 'MAM00180c[c]' + 'MAM02040c[c]' ⇌ 'MAM02039c[c]' + 'MAM02559c[c]' | cytosol | - | - | -
'MAR04118' | 'MAM02027c[c]' + 'MAM02039c[c]' + 'MAM02555c[c]' → 2 'MAM02026c[c]' + 'MAM02554c[c]' | cytosol | - | - | -
'MAR08530' | 'MAM01831c[c]' + 'MAM02026c[c]' + 'MAM02552c[c]' ⇌ 'MAM01837c[c]' + 'MAM02039c[c]' + 'MAM02553c[c]' | cytosol | - | - | -
'MAR03937' | 'MAM01837c[c]' + 'MAM02040c[c]' → 'MAM01833c[c]' + 'MAM02026c[c]' + 'MAM02039c[c]' | cytosol | - | - | -
'MAR04338' | 'MAM01371c[c]' + 'MAM01833c[c]' + 'MAM02980c[c]' → 'MAM00266c[c]' + 'MAM01285c[c]' + 'MAM02751c[c]' | cytosol | - | - | -
'MAR04814' | 'MAM00266c[c]' + 'MAM01304c[c]' ⇌ 'MAM01804c[c]' + 'MAM02980c[c]' | cytosol | - | - | -
'MAR03845' | 'MAM02896c[c]' + 'MAM02980c[c]' ⇌ 'MAM01045c[c]' + 'MAM01986c[c]' + 'MAM02040c[c]' | cytosol | - | - | -
'MAR04644' | 'MAM01045c[c]' + 'MAM01755c[c]' ⇌ 'MAM01700c[c]' + 'MAM01752c[c]' | cytosol | - | - | -
'MAR04333' | 'MAM01700c[c]' + 'MAM02039c[c]' + 'MAM02555c[c]' ⇌ 'MAM02554c[c]' + 'MAM02980c[c]' | cytosol | - | - | -
'MAR08546' | 'MAM00013c[c]' + 'MAM02039c[c]' + 'MAM02555c[c]' ⇌ 'MAM02554c[c]' + 'MAM02785c[c]' | cytosol | - | - | -
'MAR01495' | 'MAM00953c[c]' + 'MAM02554c[c]' → 'MAM00809c[c]' + 'MAM01596c[c]' + 'MAM02039c[c]' + 'MAM02555c[c]' | cytosol | - | - | -
'MAR03819' | 'MAM00559c[c]' + 'MAM02039c[c]' + 'MAM02040c[c]' ⇌ 'MAM02374c[c]' | cytosol | - | - | -
'MAR03833' | 'MAM00559c[c]' + 2 'MAM02039c[c]' + 'MAM02555c[c]' → 'MAM02554c[c]' + 'MAM02770c[c]' | cytosol | - | - | -
'MAR01505' | 'MAM00955c[c]' + 'MAM02554c[c]' → 'MAM01067c[c]' + 'MAM01596c[c]' + 'MAM02039c[c]' + 'MAM02555c[c]' | cytosol | - | - | -
'MAR01509' | 'MAM01067c[c]' + 'MAM02039c[c]' + 'MAM02555c[c]' → 'MAM02554c[c]' + 'MAM03158c[c]' | cytosol | - | - | -
'MAR08219' | 'MAM01699c[c]' + 'MAM02554c[c]' → 'MAM01430c[c]' + 'MAM02039c[c]' + 'MAM02555c[c]' | cytosol | - | - | -
'MAR00736' | 'MAM01430c[c]' + 'MAM02684c[c]' → 'MAM00235c[c]' + 'MAM02908c[c]' | cytosol | - | - | -
'MAR00625' | 'MAM00235c[c]' + 'MAM01425c[c]' → 'MAM01590c[c]' + 'MAM02039c[c]' + 'MAM02684c[c]' | cytosol | - | - | -
'MAR03835' | 'MAM00559c[c]' + 2 'MAM02039c[c]' + 'MAM02553c[c]' → 'MAM02552c[c]' + 'MAM02770c[c]' | cytosol | - | - | -
'MAR08507' | 'MAM02552c[c]' + 'MAM02771c[c]' → 'MAM01715c[c]' + 'MAM02039c[c]' + 'MAM02553c[c]' | cytosol | - | - | -
'MAR04073' | 'MAM02039c[c]' + 'MAM02877c[c]' → 'MAM01596c[c]' + 'MAM02870c[c]' | cytosol | - | - | -
'MAR04075' | 'MAM02812c[c]' + 'MAM02870c[c]' → 'MAM01116c[c]' + 'MAM02039c[c]' + 'MAM02923c[c]' | cytosol | - | - | -
'MAR04583' | 'MAM01619c[c]' + 'MAM02039c[c]' + 'MAM02871c[c]' ⇌ 'MAM02036c[c]' + 'MAM02877c[c]' | cytosol | - | - | -
'MAR03901' | 'MAM01986c[c]' + 'MAM02877c[c]' → 'MAM02039c[c]' + 'MAM02871c[c]' + 'MAM02880c[c]' | cytosol | - | - | -
'MAR04428' | 'MAM02039c[c]' + 'MAM02125c[c]' → 'MAM01596c[c]' + 'MAM02124c[c]' | cytosol | - | - | -
'MAR04429' | 'MAM02124c[c]' + 'MAM02877c[c]' → 'MAM02039c[c]' + 'MAM02601c[c]' + 'MAM02871c[c]' | cytosol | - | - | -
'MAR06980' | 'MAM00789c[c]' + 'MAM02039c[c]' → 'MAM01034c[c]' + 'MAM01986c[c]' | cytosol | - | - | -
'MAR05458' | 'MAM01307c[c]' + 'MAM01986e[e]' ⇌ 'MAM01307e[e]' + 'MAM01986c[c]' | cytosol | - | - | -
'MAR05077' | 'MAM01307e[e]' → 'MAM01307c[c]' | cytosol | - | - | -
'MAR08769' | 'MAM01307c[c]' + 'MAM02026c[c]' → 'MAM00097e[e]' + 'MAM01626e[e]' | cytosol | - | - | -
'MAR08770' | 'MAM00097e[e]' → 'MAM01127c[c]' + 'MAM01307c[c]' | cytosol | - | - | -
'MAR07133' | 'MAM01307c[c]' + 'MAM02039c[c]' + 'MAM02814c[c]' + 'MAM02886c[c]' ⇌ 'MAM02818c[c]' + 'MAM02889c[c]' | cytosol | - | - | -
'MAR04067' | 'MAM02630c[c]' + 'MAM02818c[c]' → 'MAM02041c[c]' + 'MAM02814c[c]' | cytosol | - | - | -
'MAR06988' | 2 'MAM02039c[c]' + 'MAM02041c[c]' + 2 'MAM02174c[c]' → 2 'MAM02040c[c]' + 'MAM02175c[c]' | cytosol | - | - | -
'MAR08727' | 'MAM02040c[c]' + 'MAM03109c[c]' → 'MAM01684c[c]' + 2 'MAM02039c[c]' + 'MAM03114c[c]' | cytosol | - | - | -
'MAR08091' | 'MAM00788c[c]' + 'MAM02039c[c]' → 'MAM00786c[c]' + 'MAM01596c[c]' | cytosol | - | - | -
'MAR08092' | 'MAM00786c[c]' + 'MAM02630c[c]' → 'MAM00949c[c]' + 'MAM02039c[c]' + 'MAM02041c[c]' + 'MAM02578c[c]' | cytosol | - | - | -
'MAR08566' | 'MAM02039c[c]' + 'MAM02460c[c]' + 'MAM02555c[c]' + 'MAM02630c[c]' → 'MAM01161c[c]' + 'MAM02040c[c]' + 'MAM02554c[c]' | cytosol | - | - | -
'MAR08729' | 'MAM02040c[c]' + 'MAM03109c[c]' → 'MAM01973c[c]' + 'MAM02039c[c]' + 'MAM03106c[c]' | cytosol | - | - | -
'MAR08887' | 'MAM01973c[c]' + 'MAM02039c[c]' ⇌ 'MAM01973l[l]' + 'MAM02039l[l]' | cytosol | - | - | -
'MAR08201' | 'MAM01324l[l]' + 'MAM02039l[l]' + 'MAM03106l[l]' → 'MAM01959l[l]' + 'MAM03110l[l]' | cytosol | - | - | -
'MAR07469' | 'MAM02039l[l]' + 'MAM03000l[l]' + 'MAM03106l[l]' → 'MAM00205l[l]' + 'MAM03110l[l]' | cytosol | - | - | -
'MAR07432' | 'MAM00205g[g]' ⇌ 'MAM00205l[l]' | cytosol | - | - | -
'MAR07196' | 'MAM02039c[c]' + 'MAM02543c[c]' ⇌ 'MAM02039l[l]' + 'MAM02543l[l]' | cytosol | - | - | -
'MAR08908' | 'MAM02039c[c]' + 'MAM02384c[c]' ⇌ 'MAM02039l[l]' + 'MAM02384l[l]' | cytosol | - | - | -
'MAR00066' | 'MAM01307l[l]' + 'MAM02039l[l]' ⇌ 'MAM01307c[c]' + 'MAM02039c[c]' | cytosol | - | - | -
'MAR05473' | 'MAM01307c[c]' + 'MAM01975e[e]' ⇌ 'MAM01307e[e]' + 'MAM01975c[c]' | cytosol | - | - | -
'MAR05305' | 'MAM01307e[e]' + 'MAM02519e[e]' → 'MAM01307c[c]' + 'MAM02519c[c]' | cytosol | - | - | -
'MAR05618' | 'MAM01307c[c]' + 'MAM01975e[e]' + 'MAM02519e[e]' → 'MAM01307e[e]' + 'MAM01975c[c]' + 'MAM02519c[c]' | cytosol | - | - | -
'MAR05307' | 'MAM01307e[e]' + 'MAM02039c[c]' + 2 'MAM02519e[e]' → 'MAM01307c[c]' + 'MAM02039e[e]' + 2 'MAM02519c[c]' | cytosol | - | - | -
'MAR05633' | 'MAM01307c[c]' + 'MAM02519e[e]' + 'MAM02896e[e]' → 'MAM01307e[e]' + 'MAM02519c[c]' + 'MAM02896c[c]' | cytosol | - | - | -
'MAR05603' | 'MAM01307e[e]' + 'MAM01975c[c]' + 'MAM02519e[e]' → 'MAM01307c[c]' + 'MAM01975e[e]' + 'MAM02519c[c]' | cytosol | - | - | -
'MAR05708' | 'MAM01307c[c]' + 'MAM01628e[e]' + 'MAM02519e[e]' → 'MAM01307e[e]' + 'MAM01628c[c]' + 'MAM02519c[c]' | cytosol | - | - | -
'MAR05604' | 'MAM01307e[e]' + 'MAM02519e[e]' + 'MAM02896c[c]' → 'MAM01307c[c]' + 'MAM02519c[c]' + 'MAM02896e[e]' | cytosol | - | - | -
'MAR05753' | 'MAM01307c[c]' + 'MAM01369e[e]' + 'MAM02519e[e]' → 'MAM01307e[e]' + 'MAM01369c[c]' + 'MAM02519c[c]' | cytosol | - | - | -
'MAR05609' | 'MAM01307e[e]' + 'MAM01628c[c]' + 'MAM02519e[e]' → 'MAM01307c[c]' + 'MAM01628e[e]' + 'MAM02519c[c]' | cytosol | - | - | -
'MAR05783' | 'MAM01307c[c]' + 'MAM02519e[e]' + 'MAM02993e[e]' → 'MAM01307e[e]' + 'MAM02519c[c]' + 'MAM02993c[c]' | cytosol | - | - | -
'MAR05612' | 'MAM01307e[e]' + 'MAM01369c[c]' + 'MAM02519e[e]' → 'MAM01307c[c]' + 'MAM01369e[e]' + 'MAM02519c[c]' | cytosol | - | - | -
'MAR06861' | 'MAM02040c[c]' + 'MAM03164c[c]' ⇌ 2 'MAM01307c[c]' | cytosol | - | - | -
'MAR06891' | 'MAM01307c[c]' + 'MAM01629e[e]' → 'MAM01307e[e]' + 'MAM01629c[c]' | cytosol | - | - | -
'MAR05614' | 'MAM01307e[e]' + 'MAM02519e[e]' + 'MAM02993c[c]' → 'MAM01307c[c]' + 'MAM02519c[c]' + 'MAM02993e[e]' | cytosol | - | - | -
'MAR08076' | 2 'MAM02046c[c]' + 'MAM02519c[c]' → 2 'MAM02046e[e]' + 'MAM02519e[e]' | cytosol | - | - | -
'MAR09885' | 'MAM01830e[e]' + 'MAM02046c[c]' ⇌ 'MAM01830c[c]' + 'MAM02046e[e]' | cytosol | - | - | -
'MAR04655' | 'MAM01830c[c]' + 'MAM02555c[c]' ⇌ 'MAM01700c[c]' + 'MAM02554c[c]' | cytosol | - | - | -
'MAR07591' | 'MAM02554c[c]' + 'MAM10006c[c]' ⇌ 'MAM01278c[c]' + 'MAM02039c[c]' + 'MAM02555c[c]' | cytosol | - | - | -
'MAR07590' | 'MAM01278c[c]' ⇌ 'MAM01278x[x]' | cytosol | - | - | -
'MAR07594' | 'MAM01278x[x]' + 'MAM03417x[x]' → 'MAM01311x[x]' + 'MAM02039x[x]' + 'MAM10005x[x]' | cytosol | - | - | -
'MAR07596' | 'MAM01311c[c]' ⇌ 'MAM01311x[x]' | cytosol | - | - | -
'MAR04107' | 'MAM02039x[x]' + 'MAM02444x[x]' → 'MAM01261x[x]' + 'MAM01596x[x]' | cytosol | - | - | -
'MAR03030' | 'MAM01597x[x]' + 'MAM02634x[x]' ⇌ 'MAM01261x[x]' + 'MAM02348x[x]' | cytosol | - | - | -
'MAR03105' | 'MAM01255x[x]' + 'MAM01597x[x]' ⇌ 2 'MAM01261x[x]' | cytosol | - | - | -
'MAR03483' | 'MAM00853x[x]' + 'MAM01597x[x]' + 2 'MAM02039x[x]' ⇌ 'MAM01261x[x]' + 'MAM00119x[x]' | cytosol | - | - | -
'MAR00952' | 'MAM01597x[x]' + 'MAM02040x[x]' + 'MAM02552x[x]' + 'MAM02630x[x]' + 'MAM00119x[x]' → 'MAM01261x[x]' + 'MAM01364x[x]' + 'MAM02039x[x]' + 'MAM02041x[x]' + 'MAM02553x[x]' | cytosol | - | - | -
'MAR02123' | 'MAM01364x[x]' + 'MAM02348x[x]' → 'MAM01597x[x]' + 'MAM01363x[x]' | cytosol | - | - | -
'MAR03037' | 'MAM01597x[x]' + 'MAM02657x[x]' ⇌ 'MAM02348x[x]' + 'MAM02774x[x]' | cytosol | - | - | -
'MAR03029' | 'MAM02348c[c]' + 'MAM02634x[x]' ⇌ 'MAM02348x[x]' + 'MAM02634c[c]' | cytosol | - | - | -
'MAR03035' | 'MAM02348c[c]' + 'MAM02657x[x]' ⇌ 'MAM02348x[x]' + 'MAM02657c[c]' | cytosol | - | - | -
'MAR00139' | 'MAM02348x[x]' + 'MAM03554x[x]' ⇌ 'MAM01597x[x]' + 'MAM00950x[x]' | cytosol | - | - | -
'MAR01625' | 'MAM00752x[x]' + 'MAM01371x[x]' + 'MAM01597x[x]' → 'MAM00616x[x]' + 'MAM01334x[x]' + 'MAM02759x[x]' | cytosol | - | - | -
'MAR01652' | 'MAM00748x[x]' + 'MAM01597x[x]' → 'MAM01514x[x]' + 'MAM02774x[x]' | cytosol | - | - | -
'MAR01667' | 'MAM01514x[x]' + 'MAM02961x[x]' → 'MAM01597x[x]' + 'MAM02963x[x]' | cytosol | - | - | -
'MAR01700' | 'MAM00758x[x]' + 'MAM01371x[x]' + 'MAM01597x[x]' → 'MAM00614x[x]' + 'MAM01334x[x]' + 'MAM02759x[x]' | cytosol | - | - | -
'MAR00069' | 'MAM00614x[x]' + 0.5 'MAM02630x[x]' → 'MAM00755x[x]' + 'MAM02040x[x]' | cytosol | - | - | -
'MAR01711' | 7 'MAM00755x[x]' + 3 'MAM01596x[x]' + 8 'MAM01597x[x]' + 2 'MAM02040x[x]' → 8 'MAM02774x[x]' + 7 'MAM03548x[x]' | cytosol | - | - | -
'MAR00084' | 'MAM01986x[x]' + 'MAM03548x[x]' → 'MAM01597x[x]' + 'MAM01987x[x]' | cytosol | - | - | -
'MAR00759' | 4 'MAM01597x[x]' + 4 'MAM02040x[x]' + 4 'MAM02552x[x]' + 4 'MAM02630x[x]' + 'MAM02678x[x]' → 4 'MAM01261x[x]' + 4 'MAM02039x[x]' + 4 'MAM02041x[x]' + 4 'MAM02553x[x]' + 'MAM02644x[x]' | cytosol | - | - | -
'MAR08415' | 2 'MAM02039x[x]' + 2 'MAM02631x[x]' → 'MAM02041x[x]' + 'MAM02630x[x]' | cytosol | - | - | -
'MAR08360' | 'MAM01796x[x]' + 'MAM02041x[x]' → 'MAM01249x[x]' + 2 'MAM02040x[x]' | cytosol | - | - | -
'MAR04648' | 'MAM02040x[x]' + 'MAM02552x[x]' + 'MAM03148x[x]' → 'MAM02039x[x]' + 'MAM02553x[x]' + 'MAM03120x[x]' | cytosol | - | - | -
'MAR04930' | 'MAM02039c[c]' + 'MAM02819c[c]' ⇌ 'MAM02039x[x]' + 'MAM02819x[x]' | cytosol | - | - | -
'MAR01456' | 'MAM00037x[x]' + 2 'MAM02039x[x]' + 2 'MAM02555x[x]' + 'MAM02630x[x]' → 'MAM00755x[x]' + 3 'MAM02040x[x]' + 2 'MAM02554x[x]' | cytosol | - | - | -
'MAR04650' | 'MAM02040x[x]' + 'MAM02630x[x]' + 'MAM03148x[x]' → 'MAM02041x[x]' + 'MAM03120x[x]' | cytosol | - | - | -
'MAR03984' | 2 'MAM02041x[x]' → 2 'MAM02040x[x]' + 'MAM02630x[x]' | cytosol | - | - | -
'MAR08755' | 'MAM02040x[x]' + 'MAM02159x[x]' + 'MAM02630x[x]' → 'MAM02041x[x]' + 'MAM03148x[x]' | cytosol | - | - | -
'MAR03947' | 'MAM02041c[c]' ⇌ 'MAM02041x[x]' | cytosol | - | - | -
'MAR07641' | 'MAM01641x[x]' + 'MAM02040x[x]' + 'MAM02630x[x]' → 'MAM02039x[x]' + 'MAM02041x[x]' + 'MAM02578x[x]' + 'MAM02633x[x]' | cytosol | - | - | -
'MAR03386' | 'MAM00564x[x]' + 'MAM02040x[x]' + 'MAM02552x[x]' ⇌ 2 'MAM02039x[x]' + 'MAM02553x[x]' + 'MAM02766x[x]' | cytosol | - | - | -
'MAR04974' | 'MAM00678x[x]' + 'MAM02039x[x]' + 'MAM02555x[x]' → 'MAM02554x[x]' + 'MAM03035x[x]' | cytosol | - | - | -
'MAR07777' | 'MAM02554x[x]' → 'MAM02554c[c]' | cytosol | - | - | -
'MAR04336' | 'MAM00266c[c]' + 'MAM02040c[c]' + 'MAM02554c[c]' → 'MAM01596c[c]' + 'MAM02039c[c]' + 'MAM02555c[c]' + 'MAM02980c[c]' | cytosol | - | - | -
'MAR07701' | 'MAM02039c[c]' + 'MAM02555c[c]' + 'MAM02630c[c]' → 'MAM02041c[c]' + 'MAM02554c[c]' | cytosol | - | - | -
'MAR04116' | 2 'MAM02026c[c]' + 'MAM02041c[c]' → 'MAM02027c[c]' + 2 'MAM02040c[c]' | cytosol | - | - | -
'MAR04040' | 'MAM02040c[c]' + 'MAM02167c[c]' + 'MAM02552c[c]' → 'MAM02039c[c]' + 'MAM02553c[c]' + 'MAM03150c[c]' | cytosol | - | - | -
'MAR06729' | 2 'MAM02039c[c]' + 'MAM02630c[c]' + 'MAM03101c[c]' → 'MAM02040c[c]' + 'MAM02354c[c]' | cytosol | - | - | -
'MAR04048' | 'MAM01433c[c]' + 'MAM02040c[c]' → 'MAM02016c[c]' + 'MAM02039c[c]' | cytosol | - | - | -
'MAR04449' | 'MAM02016c[c]' + 'MAM02040c[c]' → 'MAM02038c[c]' + 'MAM02751c[c]' | cytosol | - | - | -
'MAR05037' | 'MAM02038c[c]' ⇌ 'MAM02038e[e]' | cytosol | - | - | -
'MAR05129' | 'MAM02038e[e]' + 'MAM02519e[e]' → 'MAM02038c[c]' + 'MAM02519c[c]' | cytosol | - | - | -
'MAR07729' | 'MAM02038c[c]' ⇌ 'MAM02038l[l]' | cytosol | - | - | -
'MAR09889' | 'MAM02038e[e]' + 'MAM02039e[e]' ⇌ 'MAM02038c[c]' + 'MAM02039c[c]' | cytosol | - | - | -
'MAR03928' | 'MAM02039c[c]' + 'MAM02464c[c]' + 'MAM02949c[c]' → 'MAM02043c[c]' + 'MAM02819c[c]' | cytosol | - | - | -
'MAR08373' | 'MAM02524c[c]' + 'MAM02819c[c]' ⇌ 'MAM02543c[c]' | cytosol | - | - | -
'MAR08377' | 'MAM01623c[c]' + 'MAM02543c[c]' → 'MAM01592c[c]' + 'MAM02759c[c]' | cytosol | - | - | -
'MAR01532' | 'MAM02759c[c]' + 'MAM03026c[c]' → 'MAM01706c[c]' + 'MAM01806c[c]' | cytosol | - | - | -
'MAR01457' | 'MAM01706c[c]' + 'MAM02187c[c]' → 'MAM01953c[c]' + 'MAM02759c[c]' | cytosol | - | - | -
'MAR01460' | 'MAM01953c[c]' + 'MAM02187c[c]' → 'MAM01806c[c]' + 'MAM02759c[c]' | cytosol | - | - | -
'MAR03977' | 'MAM02040c[c]' + 'MAM02759c[c]' → 'MAM02039c[c]' + 2 'MAM02751c[c]' | cytosol | - | - | -
'MAR08068' | 'MAM00179c[c]' + 'MAM02552c[c]' ⇌ 'MAM00920c[c]' + 'MAM02039c[c]' + 'MAM02553c[c]' | cytosol | - | - | -
'MAR04174' | 'MAM01370c[c]' + 'MAM02039c[c]' → 'MAM01383c[c]' + 'MAM01596c[c]' | cytosol | - | - | -
'MAR07128' | 'MAM01371c[c]' + 'MAM02039c[c]' + 'MAM02885c[c]' → 'MAM01284c[c]' + 'MAM02759c[c]' | cytosol | - | - | -
'MAR07129' | 'MAM01284c[c]' + 'MAM01371c[c]' → 'MAM00912c[c]' + 'MAM01285c[c]' + 'MAM02039c[c]' | cytosol | - | - | -
'MAR04158' | 'MAM02039c[c]' + 'MAM02528c[c]' + 'MAM03130c[c]' → 'MAM02759c[c]' + 'MAM03111c[c]' | cytosol | - | - | -